A KEGG organism pathway
Organism: Saccharolobus solfataricus 98/2 (Prokaryotes > Archaea > Thermoproteota > Saccharolobus)
Projected from a reference pathway through KEGG orthologs, so not all of it need apply to this organism.

## Reactions
- Crotonoyl-CoA => (S)-3-Hydroxybutanoyl-CoA. (S)-3-Hydroxybutanoyl-CoA <=> Crotonoyl-CoA + H2O (R03026, EC 4.2.1.17). Catalysed by enoyl-CoA hydratase: Ssol_0434.
- Acetoacetyl-CoA => Acetyl-CoA. 2 Acetyl-CoA <=> CoA + Acetoacetyl-CoA (R00238, EC 2.3.1.16, 2.3.1.9). Catalysed by acetyl-CoA C-acetyltransferase: Ssol_0188, Ssol_0435, Ssol_0510, Ssol_0675, Ssol_1608, Ssol_2781, Ssol_2782.
- Enzyme N6-(dihydrolipoyl)lysine => Enzyme N6-(lipoyl)lysine. Enzyme N6-(dihydrolipoyl)lysine + NAD+ <=> Enzyme N6-(lipoyl)lysine + NADH + H+ (R07618, EC 1.8.1.4). Catalysed by dihydrolipoyl dehydrogenase: Ssol_0370, Ssol_2095, Ssol_2362, Ssol_2394.

The pathway described above: Lysine degradation - Saccharolobus solfataricus 98/2
KEGG pathway sol00310
Class: Metabolism > Amino acid metabolism
